Fructose and mannose metabolism in Prevotella denticola (metagenomic species pangenome msp_1793)
Subsystem of Gut microbiome atlas model msp_1793, a genome-scale metabolic model of Prevotella denticola (metagenomic species pangenome msp_1793). It holds 10 reactions.
The model file names no subsystems; reactions are grouped by the subsystem or pathway that their identifiers have in BiGG, VMH, KEGG or MetaCyc, so a group may be only a fragment of its pathway.

1. D-Glucitol:NAD+ 2-oxidoreductase (rxn00634), EC 1.1.1.14, 1.1.1.15
   NAD + Sorbitol ⇌ NADH + H+ + D-Fructose  (cytosol)

2. Protein-N(pai)-phosphohistidine:sugar N(pai)-phosphotransferase (rxn06348), EC 2.7.1.69
   H+ + D-Fructose + Protein N-pros-phosphohistidine → D-fructose-1-phosphate + Protein histidine  (cytosol)

3. D-Fructose 1-phosphate D-glyceraldehyde-3-phosphate-lyase (rxn01870), EC 4.1.2.13
   D-fructose-1-phosphate → Glycerone-phosphate + D-Glyceraldehyde  (cytosol)

4. L-Fuculose-1-phosphate lactaldehyde-lyase (rxn01620), EC 4.1.2.17
   L-Fuculose1-phosphate ⇌ Glycerone-phosphate + L-Lactaldehyde  (cytosol)

5. rxn02313, EC 1.1.1.-
   NADPH + H+ + L-Sorbose 1P → NADP + Sorbitol 6-phosphate  (cytosol)

6. Protein-N(pai)-phosphohistidine:sugar N(pai)-phosphotransferase (rxn06201), EC 2.7.1.69
   H+ + D-Mannose + Protein N-pros-phosphohistidine → D-mannose-6-phosphate + Protein histidine  (cytosol)

7. D-Mannose 6-phosphate 1,6-phosphomutase (rxn01329), EC 5.4.2.8
   D-mannose-6-phosphate ⇌ D-Mannose1-phosphate  (cytosol)

8. GTP:alpha-D-mannose-1-phosphate guanylyltransferase (rxn00641), EC 2.7.7.13
   GTP + D-Mannose1-phosphate ⇌ PPi + GDP-mannose  (cytosol)

9. GDPmannose 4,6-hydro-lyase (rxn00642), EC 4.2.1.47
   GDP-mannose → H2O + GDP-4-dehydro-D-rhamnose  (cytosol)

10. GDP-L-fucose:NADP+ 4-oxidoreductase (3,5-epimerizing) (rxn03962), EC 1.1.1.271
   NADPH + H+ + GDP-4-dehydro-D-rhamnose → NADP + GDP-L-fucose  (cytosol)